Model Exported from COBRA Toolbox (anvasquezre/cobrapy_pipeline): Pentose phosphate pathway
Organism: an organism or community that the file does not name
8 reactions.
The model file names no subsystems; reactions are grouped by the subsystem or pathway that their identifiers have in BiGG, VMH, KEGG or MetaCyc, so a group may be only a fragment of its pathway.

- D-Glucose 6-phosphate + NADP+ <-> 6-phospho-D-glucono-1,5-lactone + H+ + NADPH in the cytoplasm. Glucose 6-phosphate dehydrogenase (EC 1.1.1.363, 1.1.1.49), no gene assigned.
- 6-phospho-D-glucono-1,5-lactone + H2O -> 6-Phospho-D-gluconate in the cytoplasm. 6-phosphogluconolactonase (EC 3.1.1.31), no gene assigned.
- 6-Phospho-D-gluconate + NADP+ -> CO2 + H+ + NADPH + D-Ribulose 5-phosphate in the cytoplasm. Phosphogluconate dehydrogenase (EC 1.1.1.351, 1.1.1.44), no gene assigned.
- D-Ribulose 5-phosphate <-> D-Xylulose 5-phosphate in the cytoplasm. Ribulose 5-phosphate 3-epimerase (EC 5.1.3.1), no gene assigned.
- Alpha-D-Ribose 5-phosphate + D-Xylulose 5-phosphate <-> Glyceraldehyde 3-phosphate + Sedoheptulose 7-phosphate in the cytoplasm. Transketolase (EC 2.2.1.1), no gene assigned.
- Glyceraldehyde 3-phosphate + Sedoheptulose 7-phosphate <-> D-Erythrose 4-phosphate + D-Fructose 6-phosphate in the cytoplasm. Transaldolase (EC 2.2.1.2), no gene assigned.
- D-Erythrose 4-phosphate + D-Xylulose 5-phosphate <-> D-Fructose 6-phosphate + Glyceraldehyde 3-phosphate in the cytoplasm. Transketolase (EC 2.2.1.1), no gene assigned.
- Alpha-D-Ribose 5-phosphate <-> D-Ribulose 5-phosphate in the cytoplasm. Ribose-5-phosphate isomerase (EC 5.3.1.6), no gene assigned.